Glycolysis / Gluconeogenesis in Coxiella burnetii RSA 493
Subsystem of KBase model GCF_000007765.1, a genome-scale metabolic model of Coxiella burnetii RSA 493. It holds 15 reactions and 13 genes.
The model file names no subsystems; reactions are grouped by the subsystem or pathway that their identifiers have in BiGG, VMH, KEGG or MetaCyc, so a group may be only a fragment of its pathway.

- ATP + Oxaloacetate <-> ADP + CO2 + Phosphoenolpyruvate in the cytosol. ATP:oxaloacetate carboxy-lyase (transphosphorylating;phosphoenolpyruvate-forming) (EC 4.1.1.49), encoded by pckA [CBU_2092]. KEGG R00341.
- ATP + Pyruvate <-> ADP + Phosphoenolpyruvate + H+ in the cytosol. ATP:pyruvate 2-O-phosphotransferase (EC 2.7.1.40), encoded by pyk [CBU_1781]. KEGG R00200.
- 2-Phospho-D-glycerate <-> H2O + Phosphoenolpyruvate in the cytosol. 2-phospho-D-glycerate hydro-lyase (phosphoenolpyruvate-forming) (EC 4.2.1.11), encoded by eno [CBU_1674]. KEGG R00658.
- NAD + Phosphate + Glyceraldehyde3-phosphate <-> NADH + H+ + 1,3-Bisphospho-D-glycerate in the cytosol. D-Glyceraldehyde-3-phosphate:NAD+ oxidoreductase(phosphorylating) (EC 1.2.1.12, 1.2.1.59), encoded by gap [CBU_1783]. KEGG R01061.
- ATP + 3-Phosphoglycerate <-> ADP + 1,3-Bisphospho-D-glycerate in the cytosol. ATP:3-phospho-D-glycerate 1-phosphotransferase (EC 2.7.2.3), encoded by pgk [CBU_1782]. KEGG R01512.
- H2O + 1,3-Bisphospho-D-glycerate -> Phosphate + H+ + 3-Phosphoglycerate in the cytosol. 3-Phospho-D-glyceroyl phosphate phosphohydrolase (EC 3.6.1.7), encoded by CBU_1995. KEGG R01515.
- 2-Phospho-D-glycerate <-> 3-Phosphoglycerate in the cytosol. 2-Phospho-D-glycerate 2,3-phosphomutase (EC 5.4.2.1, 5.4.2.11, 5.4.2.12), encoded by yibO [CBU_1536]. KEGG R01518.
- Glyceraldehyde3-phosphate <-> Glycerone-phosphate in the cytosol. D-glyceraldehyde-3-phosphate aldose-ketose-isomerase (EC 5.3.1.1), encoded by tpiA [CBU_1450]. KEGG R01015.
- ATP + CoA + Acetate <-> PPi + AMP + Acetyl-CoA + H+ in the cytosol. Acetate:CoA ligase (AMP-forming) (EC 6.2.1.1), encoded by CBU_1315a. KEGG R00235.
- Acetyl-CoA + Dihydrolipoamide <-> CoA + S-Acetyldihydrolipoamide in the cytosol. acetyl-CoA:enzyme N6-(dihydrolipoyl)lysine S-acetyltransferase (EC 2.3.1.12), encoded by pdhC [CBU_0462]. KEGG R02569.
- Lipoamide + 2-Hydroxyethyl-ThPP <-> TPP + S-Acetyldihydrolipoamide in the cytosol. 2-(alpha-Hydroxyethyl)thiamine diphosphate:lipoamide (EC 1.2.4.1), encoded by pdhA [CBU_0461]. KEGG R03270.
- Pyruvate + TPP + H+ -> CO2 + 2-Hydroxyethyl-ThPP in the cytosol. pyruvate:thiamin diphosphate acetaldehydetransferase (decarboxylating) (EC 1.2.4.1, 2.2.1.6, 4.1.1.1), encoded by pdhA [CBU_0461]. KEGG R00014.
- Glucose-1-phosphate <-> D-glucose-6-phosphate in the cytosol. alpha-D-Glucose 1-phosphate 1,6-phosphomutase (EC 5.4.2.2, 5.4.2.5), encoded by CBU_0294. KEGG R08639.
- D-glucose-6-phosphate <-> beta-D-Glucose 6-phosphate in the cytosol. alpha-D-Glucose 6-phosphate ketol-isomerase (EC 5.1.3.15, 5.3.1.9), encoded by pgi [CBU_0848]. KEGG R02739.
- beta-D-Glucose 6-phosphate <-> D-fructose-6-phosphate in the cytosol. beta-D-Glucose 6-phosphate ketol-isomerase (EC 5.3.1.9), encoded by pgi [CBU_0848]. KEGG R03321.

Genes: pckA, pdhA, pyk, gap, pgi, tpiA, pdhC, pgk, yibO, CBU_1995, eno, CBU_1315a, CBU_0294